Fatty acid biosynthesis (odd-chain) in Homo sapiens
Subsystem of ecModel (SysBioChalmers/EnzymeConstrained_humanModels), a genome-scale metabolic model of Homo sapiens. It holds 29 reactions and 1 gene.

- [ACP] [cytosol] + propanoyl-CoA [cytosol] + 6.6138e-11 prot_P49327 [extracellular] → CoA [cytosol] + propanoyl-[ACP] [cytosol]. (No1), encoded by FASN.
- H+ [cytosol] + malonyl-[ACP] [cytosol] + propanoyl-[ACP] [cytosol] + 6.6138e-11 prot_P49327 [extracellular] → [ACP] [cytosol] + 3-oxopentanoyl-[ACP] [cytosol] + CO2 [cytosol]. (No1), encoded by FASN.
- 3-oxopentanoyl-[ACP] [cytosol] + H+ [cytosol] + NADPH [cytosol] + 8.0585e-07 prot_P49327 [extracellular] → 3-hydroxypentanoyl-[ACP] [cytosol] + NADP+ [cytosol]. (No1), encoded by FASN.
- 3-hydroxypentanoyl-[ACP] [cytosol] + 6.6138e-11 prot_P49327 [extracellular] → (2E)-pentenoyl-[ACP] [cytosol] + H2O [cytosol]. (No1), encoded by FASN.
- (2E)-pentenoyl-[ACP] [cytosol] + H+ [cytosol] + NADPH [cytosol] + 8.0585e-07 prot_P49327 [extracellular] → NADP+ [cytosol] + pentanoyl-[ACP] [cytosol]. (No1), encoded by FASN.
- H+ [cytosol] + malonyl-[ACP] [cytosol] + pentanoyl-[ACP] [cytosol] + 6.6138e-11 prot_P49327 [extracellular] → [ACP] [cytosol] + 3-oxoheptanoyl-[ACP] [cytosol] + CO2 [cytosol]. (No1), encoded by FASN.
- 3-oxoheptanoyl-[ACP] [cytosol] + H+ [cytosol] + NADPH [cytosol] + 8.0585e-07 prot_P49327 [extracellular] → 3-hydroxyheptanoyl-[ACP] [cytosol] + NADP+ [cytosol]. (No1), encoded by FASN.
- 3-hydroxyheptanoyl-[ACP] [cytosol] + 6.6138e-11 prot_P49327 [extracellular] → (2E)-heptenoyl-[ACP] [cytosol] + H2O [cytosol]. (No1), encoded by FASN.
- (2E)-heptenoyl-[ACP] [cytosol] + H+ [cytosol] + NADPH [cytosol] + 8.0585e-07 prot_P49327 [extracellular] → heptanoyl-[ACP] [cytosol] + NADP+ [cytosol]. (No1), encoded by FASN.
- H+ [cytosol] + heptanoyl-[ACP] [cytosol] + malonyl-[ACP] [cytosol] + 6.6138e-11 prot_P49327 [extracellular] → [ACP] [cytosol] + 3-oxononanoyl-[ACP] [cytosol] + CO2 [cytosol]. (No1), encoded by FASN.
- 3-oxononanoyl-[ACP] [cytosol] + H+ [cytosol] + NADPH [cytosol] + 8.0585e-07 prot_P49327 [extracellular] → 3-hydroxynonanoyl-[ACP] [cytosol] + NADP+ [cytosol]. (No1), encoded by FASN.
- 3-hydroxynonanoyl-[ACP] [cytosol] + 6.6138e-11 prot_P49327 [extracellular] → (2E)-nonenoyl-[ACP] [cytosol] + H2O [cytosol]. (No1), encoded by FASN.
- (2E)-nonenoyl-[ACP] [cytosol] + H+ [cytosol] + NADPH [cytosol] + 8.0585e-07 prot_P49327 [extracellular] → NADP+ [cytosol] + nonanoyl-[ACP] [cytosol]. (No1), encoded by FASN.
- H+ [cytosol] + malonyl-[ACP] [cytosol] + nonanoyl-[ACP] [cytosol] + 6.6138e-11 prot_P49327 [extracellular] → [ACP] [cytosol] + 3-oxoundecanoyl-[ACP] [cytosol] + CO2 [cytosol]. (No1), encoded by FASN.
- 3-oxoundecanoyl-[ACP] [cytosol] + H+ [cytosol] + NADPH [cytosol] + 8.0585e-07 prot_P49327 [extracellular] → 3-hydroxyundecanoyl-[ACP] [cytosol] + NADP+ [cytosol]. (No1), encoded by FASN.
- 3-hydroxyundecanoyl-[ACP] [cytosol] + 6.6138e-11 prot_P49327 [extracellular] → (2E)-undecenoyl-[ACP] [cytosol] + H2O [cytosol]. (No1), encoded by FASN.
- (2E)-undecenoyl-[ACP] [cytosol] + H+ [cytosol] + NADPH [cytosol] + 8.0585e-07 prot_P49327 [extracellular] → NADP+ [cytosol] + undecanoyl-[ACP] [cytosol]. (No1), encoded by FASN.
- H+ [cytosol] + malonyl-[ACP] [cytosol] + undecanoyl-[ACP] [cytosol] + 6.6138e-11 prot_P49327 [extracellular] → [ACP] [cytosol] + 3-oxotridecanoyl-[ACP] [cytosol] + CO2 [cytosol]. (No1), encoded by FASN.
- 3-oxotridecanoyl-[ACP] [cytosol] + H+ [cytosol] + NADPH [cytosol] + 8.0585e-07 prot_P49327 [extracellular] → 3-hydroxytridecanoyl-[ACP] [cytosol] + NADP+ [cytosol]. (No1), encoded by FASN.
- 3-hydroxytridecanoyl-[ACP] [cytosol] + 6.6138e-11 prot_P49327 [extracellular] → (2E)-tridecenoyl-[ACP] [cytosol] + H2O [cytosol]. (No1), encoded by FASN.
- (2E)-tridecenoyl-[ACP] [cytosol] + H+ [cytosol] + NADPH [cytosol] + 8.0585e-07 prot_P49327 [extracellular] → NADP+ [cytosol] + tridecanoyl-[ACP] [cytosol]. (No1), encoded by FASN.
- H+ [cytosol] + malonyl-[ACP] [cytosol] + tridecanoyl-[ACP] [cytosol] + 6.6138e-11 prot_P49327 [extracellular] → [ACP] [cytosol] + 3-oxopentadecanoyl-[ACP] [cytosol] + CO2 [cytosol]. (No1), encoded by FASN.
- 3-oxopentadecanoyl-[ACP] [cytosol] + H+ [cytosol] + NADPH [cytosol] + 8.0585e-07 prot_P49327 [extracellular] → 3-hydroxypentadecanoyl-[ACP] [cytosol] + NADP+ [cytosol]. (No1), encoded by FASN.
- 3-hydroxypentadecanoyl-[ACP] [cytosol] + 6.6138e-11 prot_P49327 [extracellular] → (2E)-pentadecenoyl-[ACP] [cytosol] + H2O [cytosol]. (No1), encoded by FASN.
- (2E)-pentadecenoyl-[ACP] [cytosol] + H+ [cytosol] + NADPH [cytosol] + 8.0585e-07 prot_P49327 [extracellular] → NADP+ [cytosol] + pentadecanoyl-[ACP] [cytosol]. (No1), encoded by FASN.
- H+ [cytosol] + malonyl-[ACP] [cytosol] + pentadecanoyl-[ACP] [cytosol] + 6.6138e-11 prot_P49327 [extracellular] → [ACP] [cytosol] + 3-oxoheptadecanoyl-[ACP] [cytosol] + CO2 [cytosol]. (No1), encoded by FASN.
- 3-oxoheptadecanoyl-[ACP] [cytosol] + H+ [cytosol] + NADPH [cytosol] + 8.0585e-07 prot_P49327 [extracellular] → 3-hydroxyheptadecanoyl-[ACP] [cytosol] + NADP+ [cytosol]. (No1), encoded by FASN.
- 3-hydroxyheptadecanoyl-[ACP] [cytosol] + 6.6138e-11 prot_P49327 [extracellular] → (2E)-heptadecenoyl-[ACP] [cytosol] + H2O [cytosol]. (No1), encoded by FASN.
- (2E)-heptadecenoyl-[ACP] [cytosol] + H+ [cytosol] + NADPH [cytosol] + 8.0585e-07 prot_P49327 [extracellular] → heptadecanoyl-[ACP] [cytosol] + NADP+ [cytosol]. (No1), encoded by FASN.